327277.0 (lanl/friendlyNets): One carbon pool by folate
Organism: Bifidobacterium crudilactis
8 reactions and 7 genes.
The model file names no subsystems; reactions are grouped by the subsystem or pathway that their identifiers have in BiGG, VMH, KEGG or MetaCyc, so a group may be only a fragment of its pathway.

1. 5-methyltetrahydrofolate:NADP+ oxidoreductase, EC 1.5.1.20
   5-Methyltetrahydrofolate + NADP ⇌ 5-10-Methylenetetrahydrofolate + NADPH + H+  (cytosol)
   Genes: NLT78762.1

2. 5,10-methylenetetrahydrofolate:NADP+ oxidoreductase, EC 1.5.1.5
   NADP + 5-10-Methylenetetrahydrofolate ⇌ 5-10-Methenyltetrahydrofolate + NADPH  (cytosol)
   Genes: NLT80277.1

3. 5,10-Methenyltetrahydrofolate 5-hydrolase(decyclizing), EC 3.5.4.9
   H2O + 5-10-Methenyltetrahydrofolate ⇌ H+ + 10-Formyltetrahydrofolate  (cytosol)
   Genes: NLT80277.1

4. S-Aminomethyldihydrolipoylprotein:(6S)-tetrahydrofolate aminomethyltransferase (ammonia-forming), EC 2.1.2.10
   H2O + 5-10-Methenyltetrahydrofolate ⇌ H+ + 5-Formyltetrahydrofolate  (cytosol)
   Genes: NLT80499.1

5. 5-Formyltetrahydrofolate cyclo-ligase (ADP-forming), EC 6.3.3.2
   5-Formyltetrahydrofolate + ATP → ADP + Phosphate + 5-10-Methenyltetrahydrofolate  (cytosol)
   Genes: NLT79712.1

6. Formate:tetrahydrofolate ligase (ADP-forming), EC 6.3.4.3
   ATP + Formate + Tetrahydrofolate → ADP + Phosphate + 10-Formyltetrahydrofolate  (cytosol)
   Genes: NLT78866.1

7. 5,6,7,8-Tetrahydrofolate:NADP+ oxidoreductase, EC 1.5.1.3
   NADP + Tetrahydrofolate ⇌ NADPH + H+ + Dihydrofolate  (cytosol)
   Genes: NLT79583.1 or NLT80478.1

8. Dihydrofolate:NADP+ oxidoreductase, EC 1.5.1.3
   Dihydrofolate + NADP ⇌ Folate + NADPH + H+  (cytosol)
   Genes: NLT79583.1 or NLT80478.1

Genes: NLT78762.1, NLT80277.1, NLT79712.1, NLT78866.1, NLT80499.1, NLT79583.1, NLT80478.1